Exchange and demand reactions in an organism or community that the file does not name
Subsystem of SRR9219977.asm1 (Gibbons-Lab/2021_microbiome_course_data), a genome-scale metabolic model of an organism or community that the file does not name. It holds 247 reactions.

Boundary reactions, cytosol, leaves the system: 2-Octaprenyl-6-hydroxyphenol; P-Cresol; Lipoate (protein bound).

Boundary reactions, extracellular space, both ways: (R)-Propane-1,2-diol; (S)-Propane-1,2-diol; 1,4-alpha-D-glucan; 2,5-diketo-D-gluconate; N 2 methyl 3 5 dinitrophenyl 4 methyl 3 5 dinitroaniline; 2 methylpropanoic acid; 2-Phosphoglycolate; 3,4-Dihydroxybenzoate; N N bis 3 5 dinitrotolyl amine; 3 AMP; 3 CMP; Guanosine 3 phosphate; 3 methylbutanoic acid; 3-Oxoadipate; 3 UMP; 4-Aminobutanoate; 4-Amino-5-hydroxymethyl-2-methylpyrimidine; 4-Hydroxy-benzyl alcohol; 4-Hydroxybenzoate; Trans 4 Hydroxy L proline; 4 Oxopentanoate; 5-Dehydro-D-gluconate; 5'-deoxyribose; L-alanine-L-glutamate; Alpha L Arabinan; L-Cysteate; 3 Hydroxy 4Z decenic acid; 3 hydroxydecanoic acid; 3 hydroxyoctanoic acid; 3 Hydroxytetradecanoic acid; D-Arabitol; L Arabinitol; Acetoacetate; Acetaldehyde; N-Acetyl-D-glucosamine; N-Acetyl-D-mannosamine; N-Acetylneuraminate; R Acetoin; Acetamide; Adenine; Adenosine; 2-Oxoglutarate; Beta-Alanine; Ala L asp L; Ala L glu L; D-Alanine; L-Alanine; D-Alanyl-D-alanine; N-Acetyl-D-glucosamine(anhydrous)N-Acetylmuramic acid; L-Arabinose; Alpha-L-Arabinan (3 subunits); Arbutin; L-Arginine; L-Ascorbate; L-Asparagine; L-Aspartate; Biotin; Benzoate; Benzyl alcohol; Calcium; Cellobiose; Cys Gly; Choline; N,N'-diacetylchitobiose; Citrate; Chloride; CO2; Carbon monoxide; Coenzyme A; Co2+; Creatine cytosol; L-Carnitine; Creatinine; Cytosine; Copper; L-Cysteine; Cytidine; Decanoate (n-C10:0); Dextrin; Dihydroxyacetone; 4,5-dihydroxy-2,3-pentanedione; Deoxyribose; 1-deoxy-D-xylulose; Enterochelin; Ethanolamine; Fe2+; Iron (Fe3+); Fe(III)dicitrate; Ferrypyoverdine P putida KT2440 specific; Fe-enterobactin; Folate; D-Fructose; L-fuculose; D-Glucose 1-phosphate; Sn-Glycero-3-phosphocholine; Sn-Glycero-3-phosphoethanolamine; Glycerophosphoglycerol; Sn-Glycero-3-phospho-1-inositol; Glycerophosphoserine; Beta D-Galactose; D-Galactose; Galactitol; D-Glucosamine; Glycolaldehyde; D-Glucose; Alpha D-glucose; D Gluconate; D-Gluconate; L-Glutamine; L-Glutamate; Beta-1,3/1,4-glucan (Barley, n=4, Glc beta1->3,4 Glc); Beta-1,3/1,4-glucan (Barley, n=6, Glc beta1->3,4 Glc); Glutarate; Gly asn L; Gly asp L; Glycine; Gly glu L; Gly pro L C7H12N2O3; D-Glyceraldehyde; Glycine betaine; Glycerol 2-phosphate; Glycerol 3-phosphate; Glycerol; Glycolate; Reduced glutathione; Guanine; H2O; Hydrogen sulfide; H+; Bicarbonate; L-Histidine; Hydroquinone; Hexanoate (n-C6:0); Hypoxanthine; Isobutanol; L-Idonate; L-Isoleucine; Myo-Inositol; Iron bound extracellular staphyloferrin A; Iron bound extracellular staphyloferrin B; Potassium; Lactose; L-Leucine; Lipoate; Laminaribiose; L-Lysine; D-Malate; Maltose; Maltoheptaose; Maltohexaose.

Boundary reactions, extracellular space, both ways: Maltotriose; Maltotetraose; D-Mannose; Mannobiose (beta-1,4); Mannotriose (beta-1,4); Melibiose; Methanol; Met L ala L C8H16N2O3S; D-Methionine; L-Methionine; L methionine R oxide; L Methionine S oxide; L-methionine-R-sulfoxide; L-Methionine Sulfoxide; Magnesium; S-Methyl-L-methionine; Manganese; D-Mannitol; Molybdate; Methanesulfonate; Nicotinate; Nicotinamide; Ammonium; NMN; Nitrite; Nitrate; O2; Octadecenoate (n-C18:1); Octanoate (n-C8:0); Ornithine; Phenylacetaldehyde; Phenylethyl alcohol; Phenethylamine; L-Phenylalanine; Protoheme; Phosphate; (R)-Pantothenate; Propionate (n-C3:0); Propanoyl phosphate; Diphosphate; L-Proline; Proline-histidine-glutamine tripeptide; O-Phospho-L-serine; Putrescine; Pyoverdine P putida specific; Pyruvate; Alpha-D-Ribose 5-phosphate; Raffinose; Ribitol; D-Ribose; Riboflavin C17H20N4O6; L-Rhamnose; Sulfur; Salmochelin-S4; Salmochelin-S4-Fe-III; D-Sorbitol; Selenate; D-Serine; L-Serine; Serine-glutamine-glycine tripeptide; Shikimate; Selenite; Sulfate; Spermidine; Starch; Staphyloferrin A; Staphyloferrin B; Succinate; Sucrose; L-tartrate; Taurine; Thiamin; L-Threonine; L-Threonine O-3-phosphate; 2 4 6 Trinitrotoluene; Trehalose; L-Tryptophan; Thiosulfate; Trithionate; L-Tyrosine; Undecaprenyl diphosphate; Undecaprenyl phosphate; UMP; Uracil; Urate; Urea; Uridine; L-Valine; Xanthine; Xylotriose; D-Xylose; Xylan (4 backbone units, 1 glcur side chain); Xylobiose; Zinc.